L-lysine biosynthesis III in Lachnobacterium bovis NK4B19
Subsystem of Lachnobacterium_bovis_NK4B19_[LacbovNK4B19_FD]-draft (thh32/MiMiC2), a genome-scale metabolic model of Lachnobacterium bovis NK4B19. It holds 7 reactions and 5 genes.

1. meso-2,6-diaminoheptanedioate carboxy-lyase (L-lysine-forming), EC 4.1.1.20
   H+ + meso-2,6-Diaminopimelate => CO2 + L-Lysine  (cytosol)
   Genes: scaffold00012_11822_10638

2. ATP:L-aspartate 4-phosphotransferase, EC 2.7.2.4
   ATP + L-Aspartate <=> ADP + 4-Phospho-L-aspartate  (cytosol)

3. L-Aspartate-4-semialdehyde:NADP+ oxidoreductase (phosphorylating), EC 1.2.1.11
   Phosphate + NADP + L-Aspartate4-semialdehyde <=> H+ + 4-Phospho-L-aspartate + NADPH  (cytosol)
   Genes: scaffold00007_5205_4153

4. L-Aspartate-4-semialdehyde hydro-lyase (adding pyruvate and cyclizing), EC 4.3.3.7, 4.2.1.52
   Pyruvate + L-Aspartate4-semialdehyde => H2O + H+ + (2S,4S)-4-Hydroxy-2,3,4,5-tetrahydrodipicolinate  (cytosol)
   Genes: scaffold00001_69282_68431 or scaffold00009_59546_58680

5. 2,3,4,5-Tetrahydrodipicolinate:NAD+ oxidoreductase, EC 1.17.1.8, 1.3.1.26
   H+ + NADH + (2S,4S)-4-Hydroxy-2,3,4,5-tetrahydrodipicolinate => H2O + NAD + tetrahydrodipicolinate  (cytosol)

6. 2,3,4,5-Tetrahydrodipicolinate:NADP+ oxidoreductase, EC 1.17.1.8, 1.3.1.26
   H+ + NADPH + (2S,4S)-4-Hydroxy-2,3,4,5-tetrahydrodipicolinate => H2O + NADP + tetrahydrodipicolinate  (cytosol)

7. meso-2,6-diaminoheptanedioate:NADP+ oxidoreductase (deaminating), EC 1.4.1.16
   H2O + meso-2,6-Diaminopimelate + NADP <=> H+ + NH3 + NADPH + L-2-Amino-6-oxopimelate  (cytosol)
   Genes: scaffold00007_42836_41940